Lactobacillus jensenii 115-3-CHN (Tjmoutinho/Lactobacillus): genome-scale metabolic model of Lactobacillus jensenii
File 575605.3.xml in the GitHub repository Tjmoutinho/Lactobacillus.

The model has 836 reactions, 901 metabolites and 375 genes. Metabolites by compartment: cytosol 812, extracellular 89.
The model file names no subsystems; reactions are grouped by the subsystem or pathway that their identifiers have in BiGG, VMH, KEGG or MetaCyc, so a group may be only a fragment of its pathway.

Subsystems (reactions, genes):
- Reactions with no subsystem: 238, 166
- Transport: 92, 55
- Exchange and demand reactions: 90, 0
- Purine metabolism: 38, 27
- Pyrimidine metabolism: 36, 25
- Glycolysis / Gluconeogenesis: 17, 19
- Porphyrin and chlorophyll metabolism: 16, 3
- Galactose metabolism: 15, 16
- Fatty acid elongation: 13, 2
- Amino sugar and nucleotide sugar metabolism: 13, 11
- Pentose phosphate pathway: 11, 13
- Pantothenate and CoA biosynthesis: 9, 4
- Terpenoid backbone biosynthesis: 9, 8
- Starch and sucrose metabolism: 8, 7
- Riboflavin metabolism: 8, 6
- Arginine and proline metabolism: 8, 6
- Glycerophospholipid metabolism: 8, 6
- Pyruvate metabolism: 8, 8
- One carbon pool by folate: 8, 5
- Peptidoglycan biosynthesis: 7, 5
- Alanine, aspartate and glutamate metabolism: 7, 6
- Glycine, serine and threonine metabolism: 7, 10
- Fructose and mannose metabolism: 7, 7
- Pentose and glucuronate interconversions: 7, 7
- Ubiquinone and other terpenoid-quinone biosynthesis: 7, 1
- Nicotinate and nicotinamide metabolism: 7, 7
- Primary bile acid biosynthesis: 6, 2
- Cysteine and methionine metabolism: 6, 4
- Anthocyanin biosynthesis: 6, 1
- Thiamine metabolism: 5, 4
- Atrazine degradation: 4, 3
- Valine, leucine and isoleucine degradation: 4, 2
- Retinol metabolism: 4, 5
- Propanoate metabolism: 4, 3
- Benzoate degradation: 3, 3
- Citrate cycle (TCA cycle): 3, 3
- alpha-Linolenic acid metabolism: 3, 1
- Taurine and hypotaurine metabolism: 3, 3
- Fatty Acid Degradation: 3, 6
- Lysine biosynthesis: 3, 0
- Drug metabolism - cytochrome P450: 3, 4
- Glutathione metabolism: 3, 3
- D-Glutamine and D-glutamate metabolism: 3, 2
- Methane metabolism: 2, 4
- Vitamin B6 metabolism: 2, 1
- Phenylalanine metabolism: 2, 4
- Steroid biosynthesis: 2, 1
- Carbon fixation in photosynthetic organisms: 2, 2
- Histidine metabolism: 2, 2
- Phenylalanine, tyrosine and tryptophan biosynthesis: 2, 2
- Ether lipid metabolism: 2, 1
- Chloroalkane and chloroalkene degradation: 2, 4
- Naphthalene degradation: 2, 4
- D-Alanine metabolism: 2, 2
- Carotenoid biosynthesis: 2, 2
- Glycerolipid metabolism: 2, 5
- C5-Branched dibasic acid metabolism: 2, 2
- Tyrosine metabolism: 2, 5
- Folate biosynthesis: 2, 1
- Fatty acid biosynthesis: 2, 0
- (aminomethyl)phosphonate degradation: 1, 1
- beta-Alanine metabolism: 1, 1
- Phosphonate and phosphinate metabolism: 1, 1
- pyruvate fermentation to opines: 1, 1
- poly(ribitol phosphate) wall teichoic acid biosynthesis I (B. subtilis): 1, 1
- Sphingolipid metabolism: 1, 1
- fructan biosynthesis: 1, 1
- glycerol degradation I: 1, 2
- citrate lyase activation: 1, 1
- Clavulanic acid biosynthesis: 1, 1
- acetyl-CoA fermentation to butanoate II: 1, 1
- Synthesis and degradation of ketone bodies: 1, 1
- Lysine degradation: 1, 0
- Butanoate metabolism: 1, 1
- Streptomycin biosynthesis: 1, 2
- rubber biosynthesis: 1, 1
- Nitrogen metabolism: 1, 1
- sophoraflavanone G biosynthesis: 1, 1
- glycerol degradation V: 1, 3
- heterolactic fermentation: 1, 1
- ATP biosynthesis: 1, 5
- Lipopolysaccharide biosynthesis: 1, 1
- superpathway of methylglyoxal degradation: 1, 2
- aerobic respiration I (cytochrome c): 1, 1
- dibenzothiophene desulfurization: 1, 1
- Geraniol degradation: 1, 1
- Toluene degradation: 1, 1
- Cyanoamino acid metabolism: 1, 1
- Metabolism of xenobiotics by cytochrome P450: 1, 4
- Ascorbate and aldarate metabolism: 1, 1
- Glycosphingolipid biosynthesis - ganglio series: 1, 1
- vicianin bioactivation: 1, 1
- Drug metabolism - other enzymes: 1, 1
- sedoheptulose bisphosphate bypass: 1, 3
- Glyoxylate and dicarboxylate metabolism: 1, 2
- pentose phosphate pathway (oxidative branch) I: 1, 1
- superpathway of pentose and pentitol degradation: 1, 1
- L-isoleucine degradation I: 1, 0
- Valine, leucine and isoleucine biosynthesis: 1, 0
- enterobacterial common antigen biosynthesis: 1, 0
- superpathway of chorismate metabolism: 1, 0
- L-leucine degradation I: 1, 0

Biomass reaction GramPositiveBiomass auto biomass: 41.2914 ATP + 0.00793966 NAD + 0.00793966 NADP + 0.00793966 CoA + 0.00793966 FAD + 0.00793966 Pyridoxal phosphate + 0.00793966 S-Adenosyl-L-methionine + 0.261005 L-Glutamate + 0.00793966 Heme + 0.00793966 Mn2+ + 0.409331 Glycine + 0.00793966 Zn2+ + 0.267561 L-Alanine + 0.0424026 GTP + 0.323695 L-Lysine + 0.148326 L-Aspartate + 0.00793966 GSH + 0.00793966 Sulfate + 0.193398 L-Arginine + 0.0261242 CTP + 0.261005 L-Glutamine + 0.216753 L-Serine + 0.00793966 TPP + 0.00793966 Cu2+ + 0.113498 L-Methionine + 0.0282247 UTP + 0.00793966 Ca2+ + 0.0544956 L-Tryptophan + 0.176189 L-Phenylalanine + 41.257 H+ + 0.11104 L-Tyrosine + 0.056954 L-Cysteine + 0.00793966 Tetrahydrofolate + 0.00793966 Cl- + 0.34746 L-Leucine + 0.0177125 dATP + 0.00793966 Putrescine + 0.0819482 L-Histidine + 0.161028 L-Proline + 0.148326 L-Asparagine + 0.00793966 Co2+ + 0.307716 L-Valine + 0.186842 L-Threonine + 0.00793966 Calomide + 0.00793966 10-Formyltetrahydrofolate + 0.00793966 K+ + 0.00793966 Riboflavin + 0.00916533 dGTP + 0.00793966 Mg + 0.00793966 Spermidine + 0.270429 L-Isoleucine + 0.00793966 5-Methyltetrahydrofolate + 0.00916533 dCTP + 0.0177125 TTP + 0.00793966 Siroheme + 0.00180606 Bactoprenyl diphosphate + 0.00793966 Fe2+ + 0.00793966 fe3 + 0.00180606 tcam + 0.00793966 ACP + 0.00793966 2-Demethylmenaquinone 8 + 0.00793966 Menaquinone 8 + 0.00858713 phosphatidylethanolamine dioctadecanoyl + 0.00858713 Phosphatidylglycerol dioctadecanoyl + 0.00793966 Ubiquinone-8 + 0.00180606 Peptidoglycan polymer (n subunits) + 0.00180606 glycerol teichoic acid (n=45), linked, unsubstituted + 0.00180606 glycerol teichoic acid (n=45), linked, D-ala substituted + 0.00180606 glycerol teichoic acid (n=45), linked, glucose substituted + 0.00858713 Diisoheptadecanoylphosphatidylethanolamine + 0.00858713 Dianteisoheptadecanoylphosphatidylethanolamine + 0.00858713 Diisoheptadecanoylphosphatidylglycerol + 0.00858713 Dianteisoheptadecanoylphosphatidylglycerol + 0.00180606 Stearoyllipoteichoic acid (n=24), linked, unsubstituted + 0.00180606 Isoheptadecanoyllipoteichoic acid (n=24), linked, unsubstituted + 0.00180606 Anteisoheptadecanoyllipoteichoic acid (n=24), linked, unsubstituted + 0.00180606 Stearoyllipoteichoic acid (n=24), linked, glucose substituted + 0.00180606 Isoheptadecanoyllipoteichoic acid (n=24), linked, glucose substituted + 0.00180606 Anteisoheptadecanoyllipoteichoic acid (n=24), linked, glucose substituted + 0.00180606 Stearoyllipoteichoic acid (n=24), linked, N-acetyl-D-glucosamine + 0.00180606 Isoheptadecanoyllipoteichoic acid (n=24), linked, N-acetyl-D-glucosamine + 0.00180606 Anteisoheptadecanoyllipoteichoic acid (n=24), linked, N-acetyl-D-glucosamine + 0.00180606 Stearoyllipoteichoic acid (n=24), linked, D-alanine substituted + 0.00180606 Isoheptadecanoyllipoteichoic acid (n=24), linked, D-alanine substituted + 0.00180606 Anteisoheptadecanoyllipoteichoic acid (n=24), linked, D-alanine substituted + 0.00858713 Stearoylcardiolipin (B. subtilis) + 0.00858713 Isoheptadecanoylcardiolipin (B. subtilis) + 0.00858713 Anteisoheptadecanoylcardiolipin (B. subtilis) + Protein biosynthesis + DNA replication + RNA transcription => 45.354 H2O + 41.257 ADP + 41.2491 Phosphate + 0.184902 PPi + 0.00793966 Dimethylbenzimidazole + 0.00793966 Cobinamide + Biomass + 0.00793966 apo-ACP + 0.00722423 Peptidoglycan polymer (n-1 subunits)